Path2Models BMID000000140912: genome-scale metabolic model of Dictyoglomus thermophilum (strain ATCC 35947 / DSM 3960 / H-6-12)
Generated automatically from KEGG and MetaCyc with the SuBliMinaL Toolbox for the Path2Models project (PMID 24180668). The file also holds 1416 placeholder transport steps without genes, one for each metabolite, which are not listed.

The model has 1373 reactions, 2772 metabolites and 960 genes. Metabolites by compartment: intracellular 1370, extracellular 1369, biomass 33.
The model assigns no subsystems; reactions are grouped by the KEGG pathway of their KEGG reaction, so a group may be only a fragment of its pathway. Arrows are two-way because the pipeline did not curate directions.

Subsystems (reactions, genes):
- Reactions with no subsystem: 548, 297
- Pyrimidine metabolism: 76, 64
- Purine metabolism: 73, 91
- Fatty acid biosynthesis: 43, 11
- Glycolysis / Gluconeogenesis: 39, 52
- Amino sugar and nucleotide sugar metabolism: 35, 46
- Pyruvate metabolism: 34, 45
- Arginine and proline metabolism: 30, 49
- Phenylalanine, tyrosine and tryptophan biosynthesis: 29, 38
- Methane metabolism: 28, 42
- Galactose metabolism: 28, 28
- Glycine, serine and threonine metabolism: 27, 43
- Fructose and mannose metabolism: 26, 33
- Aminoacyl-tRNA biosynthesis: 26, 49
- Pentose phosphate pathway: 25, 32
- Valine, leucine and isoleucine biosynthesis: 24, 23
- Cysteine and methionine metabolism: 22, 32
- One carbon pool by folate: 21, 22
- Citrate cycle (TCA cycle): 20, 26
- Carbon fixation pathways in prokaryotes: 20, 40
- Alanine, aspartate and glutamate metabolism: 20, 35
- Nicotinate and nicotinamide metabolism: 20, 22
- Carbon fixation in photosynthetic organisms: 19, 24
- Starch and sucrose metabolism: 19, 35
- Glyoxylate and dicarboxylate metabolism: 19, 23
- Terpenoid backbone biosynthesis: 17, 21
- Lysine biosynthesis: 16, 22
- Folate biosynthesis: 16, 14
- Valine, leucine and isoleucine degradation: 15, 12
- Pantothenate and CoA biosynthesis: 14, 17
- Peptidoglycan biosynthesis: 14, 20
- Glycerophospholipid metabolism: 14, 21
- Thiamine metabolism: 14, 12
- Pentose and glucuronate interconversions: 12, 14
- Nitrogen metabolism: 12, 13
- Porphyrin and chlorophyll metabolism: 12, 12
- Riboflavin metabolism: 11, 3
- Biotin metabolism: 11, 7
- Histidine metabolism: 10, 18
- Steroid degradation: 10, 1
- Butanoate metabolism: 8, 18
- C5-Branched dibasic acid metabolism: 8, 14
- Streptomycin biosynthesis: 8, 17
- Lipopolysaccharide biosynthesis: 8, 8
- Glycerolipid metabolism: 8, 18
- Phenylalanine metabolism: 7, 5
- Inositol phosphate metabolism: 6, 5
- Glutathione metabolism: 6, 9
- Cyanoamino acid metabolism: 6, 14
- D-Glutamine and D-glutamate metabolism: 6, 17
- Propanoate metabolism: 6, 14
- Biosynthesis of unsaturated fatty acids: 5, 5
- Tyrosine metabolism: 5, 7
- Taurine and hypotaurine metabolism: 4, 6
- Tryptophan metabolism: 4, 1
- Selenocompound metabolism: 4, 6
- Polyketide sugar unit biosynthesis: 4, 11
- Chloroalkane and chloroalkene degradation: 4, 4
- Ascorbate and aldarate metabolism: 3, 6
- Glucosinolate biosynthesis: 3, 2
- Sphingolipid metabolism: 3, 6
- Vitamin B6 metabolism: 3, 5
- Retinol metabolism: 3, 3
- Xylene degradation: 3, 0
- Biosynthesis of siderophore group nonribosomal peptides: 3, 2
- Steroid hormone biosynthesis: 3, 2
- Sulfur metabolism: 2, 4
- Penicillin and cephalosporin biosynthesis: 2, 2
- Ubiquinone and other terpenoid-quinone biosynthesis: 2, 3
- Novobiocin biosynthesis: 2, 4
- Isoquinoline alkaloid biosynthesis: 2, 2
- Tropane, piperidine and pyridine alkaloid biosynthesis: 2, 1
- D-Alanine metabolism: 2, 4
- Naphthalene degradation: 2, 2
- Aminobenzoate degradation: 2, 3
- Lipoic acid metabolism: 2, 1
- Phenylpropanoid biosynthesis: 2, 7
- Benzoate degradation: 2, 1
- beta-Alanine metabolism: 1, 2
- Benzoxazinoid biosynthesis: 1, 4
- Butirosin and neomycin biosynthesis: 1, 3
- Biosynthesis of vancomycin group antibiotics: 1, 2
- Tetracycline biosynthesis: 1, 4
- Aflatoxin biosynthesis: 1, 4
- Nitrotoluene degradation: 1, 5
- Zeatin biosynthesis: 1, 1
- Glycosaminoglycan degradation: 1, 1
- Biosynthesis of ansamycins: 1, 1
- Bisphenol degradation: 1, 1
- Fatty acid degradation: 1, 3
- Dioxin degradation: 1, 0
- D-Arginine and D-ornithine metabolism: 1, 0
- Primary bile acid biosynthesis: 1, 0
- Brassinosteroid biosynthesis: 1, 1
- Chlorocyclohexane and chlorobenzene degradation: 1, 1

Biomass reaction BIOMASS_REACTION: glycine + L-tyrosine zwitterion + L-aspartate(1-) + L-lysinium(1+) + L-threonine zwitterion + L-isoleucine zwitterion + L-leucine zwitterion + L-valine zwitterion + L-argininium(1+) + L-asparagine zwitterion + glutamate(1-) + L-glutamine zwitterion + L-proline + L-histidine zwitterion + L-alanine zwitterion + L-serine + L-cysteine zwitterion + L-methionine zwitterion + L-phenylalanine + L-tryptophan zwitterion + AMP + GMP(3-) + CMP + UMP(2-) + dAMP + dGMP(2-) + dCMP(2-) + dTMP + glycogen + ATP => ADP + phosphate + biomass